Pathway: Carbapenem biosynthesis - Xanthomonas campestris pv. campestris B100
KEGG pathway xca00332
Organism: Xanthomonas campestris pv. campestris B100 (Prokaryotes > Bacteria > other Gammaproteobacteria > Xanthomonas)
Derived from the reference map by orthology, which does not show that the pathway is active here.
Class: Metabolism > Biosynthesis of other secondary metabolites

Reactions:
L-Glutamate => L-Glutamyl 5-phosphate. ATP + L-Glutamate <=> ADP + L-Glutamyl 5-phosphate (R00239, EC 2.7.2.11). Catalysed by glutamate 5-kinase: xcc-b100_1940.
L-Glutamyl 5-phosphate => L-Glutamate 5-semialdehyde. L-Glutamate 5-semialdehyde + Orthophosphate + NADP+ <=> L-Glutamyl 5-phosphate + NADPH + H+ (R03313, EC 1.2.1.41). Catalysed by glutamate-5-semialdehyde dehydrogenase: xcc-b100_1941.
